Lysine metabolism in Synechocystis sp. PCC 6803
Subsystem of iTM686_biofuels.sbml3 (SystemsBioinformatics/cbmpy), a genome-scale metabolic model of Synechocystis sp. PCC 6803. It holds 12 reactions and 11 genes.

reaction | equation | compartment | EC | gene rule | PMID
succinyl-diaminopimelate desuccinylase | H2O + N-Succinyl-LL-2,6-diaminoheptanedioate → LL-2,6-Diaminoheptanedioate + Succinate | cytosol | 3.5.1.18 | - | -
diaminopimelate epimerase | LL-2,6-Diaminoheptanedioate ⇌ meso-2,6-Diaminoheptanedioate | cytosol | 5.1.1.7 | slr1665 | -
diaminopimelate decarboxylase | H+ + meso-2,6-Diaminoheptanedioate → CO2 + L-Lysine | cytosol | 4.1.1.20 | sll0504 | -
lysine decarboxylase | H+ + L-Lysine → CO2 + 1,5-Diaminopentane | cytosol | 4.1.1.18 | sll1683 | -
Lysyl-tRNA synthetase | ATP + L-Lysine + tRNA(Lys) → Diphosphate + AMP + L-Lysine-tRNA (Lys) | cytosol | 6.1.1.6 | slr1550 | -
ornithine carbamoyltransferase | Carbamoyl phosphate + Ornithine ⇌ H+ + Phosphate + L-Citrulline | cytosol | 2.1.3.3 | sll0902 | -
homoserine dehydrogenase (NADH) | NAD+ + L-Homoserine ⇌ H+ + NADH + L-Aspartate 4-semialdehyde | cytosol | 1.1.1.3 | sll0455 | -
dihydrodipicolinate synthase | Pyruvate + L-Aspartate 4-semialdehyde → H+ + 2 H2O + 2,3-Dihydrodipicolinate | cytosol | 4.2.1.52 | slr0550 | -
dihydrodipicolinate reductase (NADPH) | H+ + NADPH + 2,3-Dihydrodipicolinate → NADP+ + 2,3,4,5-Tetrahydrodipicolinate | cytosol | 1.3.1.26 | sll1058 | -
tetrahydrodipicolinate succinylase | H2O + 2,3,4,5-Tetrahydrodipicolinate + Succinyl-CoA → CoA + N-Succinyl-2-L-amino-6-oxoheptanedioate | cytosol | 2.3.1.117 | - | -
succinyldiaminopimelate transaminase | 2-Oxoglutarate + N-Succinyl-LL-2,6-diaminoheptanedioate ⇌ L-Glutamate + N-Succinyl-2-L-amino-6-oxoheptanedioate | cytosol | 2.6.1.17 | (sll0006) or (sll0938) | -
MNXR33992 | H2O + L-Glutamate + H+ + 2,3,4,5-Tetrahydrodipicolinate → LL-2,6-Diaminoheptanedioate + 2-Oxoglutarate | cytosol | 2.6.1.83 | sll0480 | -